Nitrogen cycle - Pseudocercospora fijiensis
KEGG pathway pfj01310
Organism: Pseudocercospora fijiensis (Eukaryotes > Fungi > Ascomycetes > Dothideomycetes)
Projected from a reference pathway through KEGG orthologs, so not all of it need apply to this organism.
Class: Pathway map

[Assimilatory nitrate reduction, nitrate => ammonia (module M00531, complete in this genome)]
(1) Nitrate => Nitrite. Nitrite + NAD+ + H2O <=> Nitrate + NADH + H+ (R00794, EC 1.7.1.1, 1.7.1.2). Catalysed by nitrate reductase (NAD(P)H): MYCFIDRAFT_206926. Alternatively: Nitrite + NADP+ + H2O <=> Nitrate + NADPH + H+ (R00796, EC 1.7.1.2, 1.7.1.3). Catalysed by nitrate reductase (NAD(P)H): MYCFIDRAFT_206926.
(2) Nitrite => Ammonia. Ammonia + 3 NAD+ + 2 H2O <=> Nitrite + 3 NADH + 3 H+ (R00787, EC 1.7.1.4). Catalysed by nitrite reductase (NAD(P)H): MYCFIDRAFT_186832. Alternatively: Ammonia + 3 NADP+ + 2 H2O <=> Nitrite + 3 NADPH + 3 H+ (R00789, EC 1.7.1.4). Catalysed by nitrite reductase (NAD(P)H): MYCFIDRAFT_186832.

[Modules complete in this genome]
  Assimilatory nitrate reduction, nitrate => ammonia (M00531)
